Glutathione metabolism in Bacillus cereus BAG5X12 1
Subsystem of AGORA2 Bacillus cereus BAG5X12 1, a genome-scale metabolic model of Bacillus cereus BAG5X12 1, version 2.01. It holds 9 reactions and 15 genes.

- L-cysteinylglycine + Water → L-cysteine + Glycine in the cytosol. Alanyl Aminopeptidase (Cys-Gly) (EC 3.4.11.1, 3.4.11.2, 3.4.11.23, 3.4.13.-, 3.4.13.18), encoded by (IEG_RS16430 or IEG_RS24960 or IEG_RS27580 or WP_000628416.1) or IEG_RS22880 or (IEG_RS05450 or IEG_RS03790) or IEG_RS12575.
- ATP + L-cysteine + L-glutamate → ADP + gamma-L-Glutamyl-L-cysteine + proton + hydrogenphosphate in the cytosol. Gamma-Glutamylcysteine Synthetase (EC 6.3.2.2), no gene assigned.
- ATP + gamma-L-Glutamyl-L-cysteine + Glycine → ADP + Reduced glutathione + proton + hydrogenphosphate in the cytosol. Glutathione Synthetase (EC 6.3.2.3), no gene assigned.
- Coenzyme A + Reduced glutathione + Nicotinamide adenine dinucleotide phosphate ⇌ CoA-glutathione + Nicotinamide adenine dinucleotide phosphate - reduced in the cytosol. glutathione:NADP+ oxidoreductase (CoA-acylating), encoded by WP_000087581.1 or IEG_RS20330.
- 15(S)-HPETE(1-) + 2 Reduced glutathione ⇌ Oxidized glutathione + Water + (15S)-15-Hydroxy-5,8,11-cis-13-trans-eicosatetraenoate in the cytosol. Glutathione: 15-HPETE oxidoreductase, encoded by WP_000219434.1.
- 2 Reduced glutathione + Hydrogen peroxide → Oxidized glutathione + 2 Water in the cytosol. Glutathione Peroxidase (EC 1.11.1.9), encoded by WP_000219434.1 or WP_000219434.1.
- 5-oxoprolinate + ATP + 2 Water → ADP + L-glutamate + proton + hydrogenphosphate in the cytosol. 5-Oxoproline Amidohydrolase (ATP-Hydrolysing) (Ir) (EC 3.5.2.9), encoded by WP_001209831.1 or IEG_RS25025.
- L-cysteinylglycine + L-glutamate → Reduced glutathione + Water in the cytosol. Gamma-glutamyltransferase (EC 2.3.2.2), no gene assigned.
- N1,N8-Bis(glutathionyl)spermidine + Hydroperoxide ⇌ Water + ROH + Trypanothione disulfide in the cytosol. trypanothione:hydroperoxide oxidoreductase, encoded by WP_000924420.1 or WP_000633710.1.